One subsystem of 2032625.0 (lanl/friendlyNets), a genome-scale metabolic model of Halomonas salipaludis: 9 reactions and 8 genes.
The model file names no subsystems; reactions are grouped by the subsystem or pathway that their identifiers have in BiGG, VMH, KEGG or MetaCyc, so a group may be only a fragment of its pathway.

1. N-Acetyl-D-glucosamine-6-phosphate amidohydrolase, EC 3.5.1.25
   N-Acetyl-D-glucosamine 6-phosphate + H2O <-> Acetate + D-Glucosamine phosphate  (cytosol)
   Genes: WP_095619757.1

2. D-glucosamine-6-phosphate aminohydrolase (ketol isomerizing), EC 3.5.99.6
   H2O + D-Glucosamine phosphate -> NH3 + D-fructose-6-phosphate  (cytosol)
   Genes: WP_095619756.1

3. D-Glucosamine 1-phosphate 1,6-phosphomutase, EC 5.4.2.10
   D-Glucosamine1-phosphate <-> D-Glucosamine phosphate  (cytosol)
   Genes: WP_095620762.1

4. UDP-N-acetylmuramate:NADP+ oxidoreductase, EC 1.1.1.158, 1.3.1.98
   NADP + UDP-MurNAc <-> UDP-N-acetylglucosamine enolpyruvate + NADPH + H+  (cytosol)
   Genes: WP_229359126.1

5. chitobiose N-acetylglucosaminohydrolase, EC 3.2.1.52
   Chitobiose + H2O -> 2 N-Acetyl-D-glucosamine  (cytosol)
   Genes: WP_095619027.1

6. Acetyl-CoA:D-glucosamine-1-phosphate N-acetyltransferase, EC 2.3.1.157
   D-Glucosamine1-phosphate + Acetyl-CoA -> N-Acetyl-D-glucosamine1-phosphate + CoA + H+  (cytosol)
   Genes: WP_095620508.1 and WP_095620508.1

7. UTP:N-acetyl-alpha-D-glucosamine-1-phosphate uridylyltransferase, EC 2.7.7.23
   UTP + N-Acetyl-D-glucosamine1-phosphate -> PPi + UDP-N-acetylglucosamine  (cytosol)
   Genes: WP_095620508.1 and WP_095620508.1

8. Phosphoenolpyruvate:UDP-N-acetyl-D-glucosamine 1-carboxyvinyl-transferase, EC 2.5.1.7
   UDP-N-acetylglucosamine + Phosphoenolpyruvate -> Phosphate + UDP-N-acetylglucosamine enolpyruvate  (cytosol)
   Genes: WP_095622072.1

9. UDP-N-acetyl-D-glucosamine:NAD+ 6-oxidoreductase, EC 1.1.1.136
   H2O + 2 NAD + UDP-N-acetylglucosamine <-> UDP-N-acetyl-D-glucosaminouronate + 2 NADH + 3 H+  (cytosol)
   Genes: WP_176475875.1

Genes: WP_095619757.1, WP_095619756.1, WP_229359126.1, WP_095622072.1, WP_095619027.1, WP_176475875.1, WP_095620508.1, WP_095620762.1

Subsystem: Amino sugar and nucleotide sugar metabolism